AGORA2 Bifidobacterium longum subsp longum 35B: Pentose phosphate pathway
Organism: Bifidobacterium longum subsp longum 35B
19 reactions and 30 genes.

reaction | equation | compartment | EC | gene rule | PMID
Deoxyribokinase | ATP + 2-deoxy-D-ribose → 2-deoxy-D-ribose 5-phosphate(2-) + ADP + H+ | cytosol | 2.7.1.15 | WP_007053922.1 or HMPREF1314_RS08575 or HMPREF1314_RS01515 or HMPREF1314_RS05690 or HMPREF1314_RS05735 or WP_007056771.1 or WP_007057176.1 | -
Sedoheptulose 1,7-bisphosphate D-glyceraldehyde-3-phosphate-lyase | Sedoheptulose 1,7-bisphosphate ⇌ Dihydroxyacetone phosphate + D-Erythrose 4-phosphate | cytosol | 4.1.2.13 | HMPREF1314_RS01090 | -
Transaldolase | Glyceraldehyde 3-phosphate + Sedoheptulose 7-phosphate ⇌ D-Erythrose 4-phosphate + D-Fructose 6-phosphate | cytosol | 2.2.1.2 | 1161904.3.347_41.peg | -
Transketolase | D-Erythrose 4-phosphate + D-xylulose 5-phosphate(2-) ⇌ D-Fructose 6-phosphate + Glyceraldehyde 3-phosphate | cytosol | 2.2.1.1 | 1161904.3.346_42.peg | -
Transketolase | alpha-D-Ribose 5-phosphate + D-xylulose 5-phosphate(2-) ⇌ Glyceraldehyde 3-phosphate + Sedoheptulose 7-phosphate | cytosol | 2.2.1.1 | 1161904.3.346_42.peg | -
beta-D-Glucose-6-phosphateNADP+ 1-oxoreductase | beta-D-glucose 6-phosphate + NADP+ ⇌ 6-phospho-D-glucono-1,5-lactone + H+ + NADPH | cytosol | 1.1.1.49 | 1161904.3.260_46.peg | -
6-Phosphogluconolactonase | 6-phospho-D-glucono-1,5-lactone + H2O → 6-Phospho-D-gluconate + H+ | cytosol | 3.1.1.31 | 1161904.3.258_31.peg | -
Phosphogluconate Dehydrogenase | 6-Phospho-D-gluconate + NADP+ → CO2 + NADPH + D-ribulose 5-phosphate(2-) | cytosol | 1.1.1.351, 1.1.1.44 | 1161904.3.257_18.peg | -
Ribulose 5-Phosphate 3-Epimerase | D-ribulose 5-phosphate(2-) ⇌ D-xylulose 5-phosphate(2-) | cytosol | 5.1.3.1 | (WP_007052285.1 or HMPREF1314_RS06525) or HMPREF1314_RS03110 | -
D-Xylulose 5-phosphate D-glyceraldehyde-3-phosphate-lyase | phosphate + D-xylulose 5-phosphate(2-) → Acetyl phosphate + Glyceraldehyde 3-phosphate + H2O | cytosol | 4.1.2.22 | HMPREF1314_RS06830 or WP_007052042.1 | -
Ribose-5-Phosphate Isomerase | alpha-D-Ribose 5-phosphate ⇌ D-ribulose 5-phosphate(2-) | cytosol | 5.3.1.6 | 1161904.3.187_39.peg | -
glucose 6-phosphate dehydrogenase | D-Glucose 6-phosphate + NADP+ → 6-phospho-D-glucono-1,5-lactone + H+ + NADPH | cytosol | - | 1161904.3.260_46.peg | -
gluconokinase | ATP + D-gluconate → 6-Phospho-D-gluconate + ADP + H+ | cytosol | 2.7.1.12 | (HMPREF1314_RS04115 or WP_007051744.1) or (WP_007051744.1 or HMPREF1314_RS04115) | -
Phosphopentomutase | alpha-D-Ribose 1-phosphate ⇌ alpha-D-Ribose 5-phosphate | cytosol | 5.4.2.-, 5.4.2.2, 5.4.2.7 | WP_007057352.1 | -
Phosphoribosylpyrophosphate Synthetase | ATP + alpha-D-Ribose 5-phosphate ⇌ AMP + H+ + 5-Phospho-alpha-D-ribose 1-diphosphate | cytosol | 2.7.6.1 | WP_007056506.1 or WP_007052033.1 or HMPREF1314_RS01140 or HMPREF1314_RS02565 | -
Ribokinase | ATP + D-ribose → ADP + H+ + alpha-D-Ribose 5-phosphate | cytosol | 2.7.1.15 | WP_007057176.1 or WP_007056771.1 or HMPREF1314_RS05735 or HMPREF1314_RS01515 or HMPREF1314_RS05690 or HMPREF1314_RS08575 or WP_007053922.1 | -
D-Ribulokinase | ATP + D-ribulose → ADP + H+ + D-ribulose 5-phosphate(2-) | cytosol | 2.7.1.47 | HMPREF1314_RS00235 or (HMPREF1314_RS07280 or WP_007053316.1) | -
L-ribulokinase (L-ribulose) | ATP + L-Ribulose → ADP + H+ + L-Ribulose 5-phosphate | cytosol | 2.7.1.16 | HMPREF1314_RS00235 | -
Xylulokinase | ATP + D-xylulose → ADP + H+ + D-xylulose 5-phosphate(2-) | cytosol | 2.7.1.17 | HMPREF1314_RS08475 | -